One subsystem of blankName (saracardoso/Metabolic_Models), a genome-scale metabolic model of Homo sapiens: 3 reactions and 2 genes.

1. MAR08613
   2 aquacob(III)alamin + NADH → 2 cob(II)alamin + H+ + 2 H2O + NAD+  (cytosol)
   Rhea 24474, 24472; KEGG R00097; MetaNetX MNXR96475

2. MAR08615, EC 2.5.1.17
   cob(II)alamin + NADH ⇌ cob(I)alamin + H+ + NAD+  (mitochondria)
   Genes: MMAB or MMAA
   KEGG R01492; MetaNetX MNXR106387

3. MAR08616, EC 2.5.1.17
   ATP + cob(I)alamin + H+ ⇌ cobamide-coenzyme + triphosphate  (mitochondria)
   Genes: MMAB or MMAA
   KEGG R01492; MetaNetX MNXR96476

Subsystem: Vitamin B12 metabolism